# Porphyrin metabolism - Rhizobium leguminosarum bv. trifolii WSM2304
KEGG pathway rlt00860
Organism: Rhizobium leguminosarum bv. trifolii WSM2304 (Prokaryotes > Bacteria > Alphaproteobacteria > Rhizobium)
The steps and any description are KEGG's general ones. This genome's genes are matched to them by orthology.
Only part of this genome's gene assignments is listed here.
Class: Metabolism > Metabolism of cofactors and vitamins

Porphyrins are a group of chemical compounds with the backbone ring structure consisting of four linked pyrrole units. Metal complexes of porphyrins, as well as those of corrinoids with the one-carbon shorter ring structure, play important biological roles. They include iron-containing heme, magnesium-containing chlorophyll, nickel-containing coenzyme F430 and cobalt-containing cobamide (such as vitamin B12 coenzyme) as shown in this map.

Cobalamin biosynthesis, aerobic, uroporphyrinogen III => precorrin 2 => cobyrinate a,c-diamide (module M00925, complete in this genome)
(1) Uroporphyrinogen III => Precorrin 2. 2 S-Adenosyl-L-methionine + Uroporphyrinogen III <=> 2 S-Adenosyl-L-homocysteine + Precorrin 2 (R03194, EC 2.1.1.107). Catalysed by uroporphyrin-III C-methyltransferase / precorrin-2 dehydrogenase / sirohydrochlorin ferrochelatase: Rleg2_1636; uroporphyrin-III C-methyltransferase: Rleg2_2124.
(2) Precorrin 2 => Precorrin 3A. S-Adenosyl-L-methionine + Precorrin 2 <=> S-Adenosyl-L-homocysteine + Precorrin 3A + H+ (R03948, EC 2.1.1.130). Catalysed by precorrin-2/cobalt-factor-2 C20-methyltransferase: Rleg2_6021.
(3) Precorrin 3A => Precorrin 3B. Precorrin 3A + Oxygen + NADH + H+ <=> Precorrin 3B + NAD+ + H2O (R05217, EC 1.14.13.83). Catalysed by precorrin-3B synthase: Rleg2_6019.
(4) Precorrin 3B => Precorrin 4. S-Adenosyl-L-methionine + Precorrin 3B <=> S-Adenosyl-L-homocysteine + Precorrin 4 (R05180, EC 2.1.1.131). Catalysed by precorrin-3B C17-methyltransferase / cobalt-factor III methyltransferase: Rleg2_6022.
(5) Precorrin 4 => Precorrin 5. S-Adenosyl-L-methionine + Precorrin 4 <=> S-Adenosyl-L-homocysteine + Precorrin 5 (R05181, EC 2.1.1.133). Catalysed by precorrin-4/cobalt-precorrin-4 C11-methyltransferase: Rleg2_6025.
(6) Precorrin 5 => Precorrin 6X. Precorrin 6X + Acetate + S-Adenosyl-L-homocysteine <=> Precorrin 5 + S-Adenosyl-L-methionine + H2O (R05219, EC 2.1.1.152). Catalysed by precorrin-6A synthase: Rleg2_6018.
(7) Precorrin 6X => Precorrin 6Y. Precorrin 6Y + NADP+ <=> Precorrin 6X + NADPH + H+ (R05150, EC 1.3.1.54). Catalysed by precorrin-6A/cobalt-precorrin-6A reductase: Rleg2_6023.
(8) Precorrin 6Y => Precorrin 8X. 2 S-Adenosyl-L-methionine + Precorrin 6Y <=> 2 S-Adenosyl-L-homocysteine + Precorrin 8X + CO2 (R05149, EC 2.1.1.132). Catalysed by precorrin-6B C5,15-methyltransferase / cobalt-precorrin-6B C5,C15-methyltransferase: Rleg2_6024.
(9) Precorrin 8X <=> Hydrogenobyrinate (R05177, EC 5.4.99.61). Catalysed by precorrin-8X/cobalt-precorrin-8 methylmutase: Rleg2_6020.
(10) Hydrogenobyrinate => Hydrogenobyrinate a,c diamide. Hydrogenobyrinate + 2 L-Glutamine + 2 ATP + 2 H2O <=> Hydrogenobyrinate a,c diamide + 2 Orthophosphate + 2 L-Glutamate + 2 ADP (R05224, EC 6.3.5.9). Catalysed by cobyrinic acid a,c-diamide synthase: Rleg2_2123.
(11) Hydrogenobyrinate a,c diamide => Cob(II)yrinate a,c diamide. Hydrogenobyrinate a,c diamide + Cobalt ion + ATP + H2O <=> Cob(II)yrinate a,c diamide + Orthophosphate + ADP + H+ (R05227, EC 6.6.1.2). Catalysed by cobaltochelatase CobN: Rleg2_2131; cobaltochelatase CobS: Rleg2_3591; cobaltochelatase CobT: Rleg2_3590.

Cobalamin biosynthesis, anaerobic, uroporphyrinogen III => sirohydrochlorin => cobyrinate a,c-diamide (module M00924, partly present)
(1) Uroporphyrinogen III => Precorrin 2. Reaction R03194 (Rleg2_1636, Rleg2_2124), as in step 1 of module M00925.
(2) Precorrin 2 => Sirohydrochlorin. Precorrin 2 + NAD+ <=> Sirohydrochlorin + NADH + H+ (R03947, EC 1.3.1.76). Catalysed by uroporphyrin-III C-methyltransferase / precorrin-2 dehydrogenase / sirohydrochlorin ferrochelatase: Rleg2_1636.
(3) Sirohydrochlorin => Cobalt-sirohydrochlorin. Reaction R05807.
(4) Cobalt-sirohydrochlorin => Cobalt-factor III. Cobalt-sirohydrochlorin + S-Adenosyl-L-methionine <=> Cobalt-factor III + S-Adenosyl-L-homocysteine (R05808, EC 2.1.1.151). Catalysed by precorrin-2/cobalt-factor-2 C20-methyltransferase: Rleg2_6021.
(5) Cobalt-factor III => Cobalt-precorrin 4. S-Adenosyl-L-methionine + Cobalt-factor III + Reduced acceptor <=> S-Adenosyl-L-homocysteine + Cobalt-precorrin 4 + Acceptor (R11580, EC 2.1.1.272). Catalysed by precorrin-3B C17-methyltransferase / cobalt-factor III methyltransferase: Rleg2_6022.
(6) Cobalt-precorrin 4 => Cobalt-precorrin 5A. Cobalt-precorrin 4 + S-Adenosyl-L-methionine <=> Cobalt-precorrin 5A + S-Adenosyl-L-homocysteine (R05810, EC 2.1.1.271). Catalysed by precorrin-4/cobalt-precorrin-4 C11-methyltransferase: Rleg2_6025.
(7) Cobalt-precorrin 5A => Cobalt-precorrin 5B. Cobalt-precorrin 5A + H2O <=> Cobalt-precorrin 5B + Acetaldehyde (R07772, EC 3.7.1.12). Catalysed by cobalt-precorrin 5A hydrolase: Rleg2_2126.
(8) Cobalt-precorrin 5B => Cobalt-precorrin 6. Reaction R07773.
(9) Cobalt-precorrin 6 => Cobalt-dihydro-precorrin 6. Cobalt-precorrin 6 + NADH + H+ <=> Cobalt-dihydro-precorrin 6 + NAD+ (R05812, EC 1.3.1.106). Catalysed by precorrin-6A/cobalt-precorrin-6A reductase: Rleg2_6023.
(10) Cobalt-dihydro-precorrin 6 => Cobalt-precorrin 7. Cobalt-dihydro-precorrin 6 + S-Adenosyl-L-methionine <=> Cobalt-precorrin 7 + S-Adenosyl-L-homocysteine + CO2 (R07774, EC 2.1.1.196). Catalysed by precorrin-6B C5,15-methyltransferase / cobalt-precorrin-6B C5,C15-methyltransferase: Rleg2_6024.
(11) Cobalt-precorrin 7 => Cobalt-precorrin 8. Cobalt-precorrin 7 + S-Adenosyl-L-methionine <=> Cobalt-precorrin 8 + S-Adenosyl-L-homocysteine (R07775, EC 2.1.1.289). Catalysed by precorrin-6B C5,15-methyltransferase / cobalt-precorrin-6B C5,C15-methyltransferase: Rleg2_6024.
(12) Cobalt-precorrin 8 <=> Cobyrinate (R05814, EC 5.4.99.60). Catalysed by precorrin-8X/cobalt-precorrin-8 methylmutase: Rleg2_6020.
(13) Cobyrinate => Cob(II)yrinate a,c diamide. Cobyrinate + 2 L-Glutamine + 2 ATP + 2 H2O <=> Cob(II)yrinate a,c diamide + 2 L-Glutamate + 2 ADP + 2 Orthophosphate (R05815, EC 6.3.5.11). Catalysed by cobyrinic acid a,c-diamide synthase: Rleg2_2123.

Cobalamin biosynthesis, cobyrinate a,c-diamide => cobalamin (module M00122, partly present)
(1) Cob(II)yrinate a,c diamide => Adenosyl cobyrinate a,c diamide. 2 ATP + 2 Cob(II)yrinate a,c diamide + [Reduced NADPH---hemoprotein reductase] <=> 2 Triphosphate + 2 Adenosyl cobyrinate a,c diamide + [Oxidized NADPH---hemoprotein reductase] (R12184, EC 2.5.1.17). Catalysed by cob(I)alamin adenosyltransferase: Rleg2_3559; cob(I)alamin adenosyltransferase: Rleg2_2130.
(2) Adenosyl cobyrinate a,c diamide => Adenosyl cobyrinate hexaamide. Adenosyl cobyrinate a,c diamide + 4 L-Glutamine + 4 ATP + 4 H2O <=> Adenosyl cobyrinate hexaamide + 4 L-Glutamate + 4 Orthophosphate + 4 ADP (R05225, EC 6.3.5.10). Catalysed by adenosylcobyric acid synthase: Rleg2_2137.
(3) Adenosyl cobyrinate hexaamide => Adenosyl cobinamide. ATP + Adenosyl cobyrinate hexaamide + (R)-1-Aminopropan-2-ol <=> ADP + Orthophosphate + Adenosyl cobinamide (R07302, EC 6.3.1.10). Catalysed by cobalamin biosynthesis protein CobC: Rleg2_2122; adenosylcobinamide-phosphate synthase: Rleg2_2121.
(4) Adenosyl cobinamide => Adenosyl cobinamide phosphate. Adenosyl cobinamide + ATP <=> Adenosyl cobinamide phosphate + ADP (R05221, EC 2.7.1.156). Catalysed by adenosylcobinamide kinase / adenosylcobinamide-phosphate guanylyltransferase: Rleg2_2133. Alternatively: Adenosyl cobinamide + GTP <=> Adenosyl cobinamide phosphate + GDP (R06558, EC 2.7.1.156). Catalysed by adenosylcobinamide kinase / adenosylcobinamide-phosphate guanylyltransferase: Rleg2_2133.
- Alternative to steps 3-4: Adenosyl cobyrinate hexaamide => Adenosyl cobinamide phosphate. Adenosyl cobyrinate hexaamide + D-1-Aminopropan-2-ol O-phosphate + ATP <=> Adenosyl cobinamide phosphate + ADP + Orthophosphate (R06529, EC 6.3.1.10). Catalysed by cobalamin biosynthesis protein CobC: Rleg2_2122; adenosylcobinamide-phosphate synthase: Rleg2_2121.
(5) Adenosyl cobinamide phosphate => Adenosine-GDP-cobinamide. Adenosyl cobinamide phosphate + GTP <=> Adenosine-GDP-cobinamide + Diphosphate (R05222, EC 2.7.7.62). Catalysed by adenosylcobinamide kinase / adenosylcobinamide-phosphate guanylyltransferase: Rleg2_2133.
(6) New starting compound: Dimethylbenzimidazole => N1-(5-Phospho-alpha-D-ribosyl)-5,6-dimethylbenzimidazole. Nicotinate D-ribonucleotide + Dimethylbenzimidazole <=> Nicotinate + N1-(5-Phospho-alpha-D-ribosyl)-5,6-dimethylbenzimidazole + H+ (R04148, EC 2.4.2.21). Catalysed by nicotinate-nucleotide--dimethylbenzimidazole phosphoribosyltransferase: Rleg2_2081.
(7) N1-(5-Phospho-alpha-D-ribosyl)-5,6-dimethylbenzimidazole => alpha-Ribazole. Reaction R04594.
(8) Adenosine-GDP-cobinamide + alpha-Ribazole => Cobamide coenzyme. Cobamide coenzyme + GMP <=> Adenosine-GDP-cobinamide + alpha-Ribazole (R05223, EC 2.7.8.26). Catalysed by adenosylcobinamide-GDP ribazoletransferase: Rleg2_2082.

Heme biosynthesis, plants and bacteria, glutamate => heme (module M00121, partly present)
(1) L-Glutamate => L-Glutamyl-tRNA(Glu). tRNA(Glu) + L-Glutamate + ATP <=> L-Glutamyl-tRNA(Glu) + Diphosphate + AMP (R05578, EC 6.1.1.17). Catalysed by glutamyl-tRNA synthetase: Rleg2_3419.
(2) L-Glutamyl-tRNA(Glu) => (S)-4-Amino-5-oxopentanoate. Reaction R04109.
(3) (S)-4-Amino-5-oxopentanoate => 5-Aminolevulinate. Reaction R02272.
(4) 5-Aminolevulinate => Porphobilinogen. 2 5-Aminolevulinate <=> Porphobilinogen + 2 H2O (R00036, EC 4.2.1.24). Catalysed by porphobilinogen synthase: Rleg2_1113.
(5) Porphobilinogen => Hydroxymethylbilane. 4 Porphobilinogen + H2O <=> Hydroxymethylbilane + 4 Ammonia (R00084, EC 2.5.1.61). Catalysed by hydroxymethylbilane synthase: Rleg2_3699.
(6) Hydroxymethylbilane => Uroporphyrinogen III. Hydroxymethylbilane <=> Uroporphyrinogen III + H2O (R03165, EC 4.2.1.75). Catalysed by uroporphyrinogen-III synthase: Rleg2_3700.
(7) Uroporphyrinogen III => Coproporphyrinogen III. Uroporphyrinogen III <=> Coproporphyrinogen III + 4 CO2 (R03197, EC 4.1.1.37). Catalysed by uroporphyrinogen decarboxylase: Rleg2_3934.
(8) Coproporphyrinogen III => Protoporphyrinogen IX. Coproporphyrinogen III + Oxygen <=> Protoporphyrinogen IX + 2 CO2 + 2 H2O (R03220, EC 1.3.3.3). Catalysed by coproporphyrinogen III oxidase: Rleg2_2786.
(9) Protoporphyrinogen IX => Protoporphyrin. Reaction R03222 or R09489 or R12605.
(10) Protoporphyrin => Heme. Protoporphyrin + Fe2+ <=> Heme + 2 H+ (R00310, EC 4.98.1.1). Catalysed by protoporphyrin/coproporphyrin ferrochelatase: Rleg2_3304.

Further reactions
- Coproporphyrin III => Fe-coproporphyrin III. Fe-coproporphyrin III + 2 H+ <=> Coproporphyrin III + Fe2+ (R11329, EC 4.99.1.9). Catalysed by protoporphyrin/coproporphyrin ferrochelatase: Rleg2_3304.
- Glycine => 5-Aminolevulinate. Succinyl-CoA + Glycine <=> 5-Aminolevulinate + CoA + CO2 (R00830, EC 2.3.1.37). Catalysed by 5-aminolevulinate synthase: Rleg2_3624.
- Sirohydrochlorin => Siroheme. Siroheme + 2 H+ <=> Fe2+ + Sirohydrochlorin (R02864, EC 4.99.1.4). Catalysed by uroporphyrin-III C-methyltransferase / precorrin-2 dehydrogenase / sirohydrochlorin ferrochelatase: Rleg2_1636.
- Cob(I)yrinate a,c diamide => Adenosyl cobyrinate a,c diamide. Cob(I)yrinate a,c diamide + ATP <=> Adenosyl cobyrinate a,c diamide + Triphosphate (R05220, EC 2.5.1.17). Catalysed by cob(I)alamin adenosyltransferase: Rleg2_3559; cob(I)alamin adenosyltransferase: Rleg2_2130.
- Uroporphyrinogen I => Coproporphyrinogen I. Uroporphyrinogen I <=> Coproporphyrinogen I + 4 CO2 (R04972, EC 4.1.1.37). Catalysed by uroporphyrinogen decarboxylase: Rleg2_3934.
- Fe2+ => Fe3+. Oxygen + 4 Fe2+ + 4 H+ <=> 4 Fe3+ + 2 H2O (R00078, EC 1.16.3.1). Catalysed by bacterioferritin: Rleg2_3888.
- Heme => Heme O. Heme + H2O + trans,trans-Farnesyl diphosphate <=> Heme O + Diphosphate (R07411, EC 2.5.1.141). Catalysed by heme o synthase: Rleg2_0604.
- Heme O => Heme A. Heme O + H2O + 2 Acceptor <=> Heme A + 2 Reduced acceptor (R07412, EC 1.17.99.9). Catalysed by heme a synthase: Rleg2_1228.
- Heme => Biliverdin-IX-delta + Fe2+. Heme + 3 Reduced acceptor + 3 Oxygen <=> Biliverdin-IX-delta + CO + Fe2+ + 3 Acceptor + 3 H2O (R11816, EC 1.14.99.58). Catalysed by heme oxygenase (biliverdin-IX-beta and delta-forming): Rleg2_2826.
- Heme => Biliverdin-IX-beta + Fe2+. Heme + 3 Reduced acceptor + 3 Oxygen <=> Biliverdin-IX-beta + CO + Fe2+ + 3 Acceptor + 3 H2O (R11817, EC 1.14.99.58). Catalysed by heme oxygenase (biliverdin-IX-beta and delta-forming): Rleg2_2826.
- Cob(I)alamin => Cobamide coenzyme. ATP + Cob(I)alamin <=> Triphosphate + Cobamide coenzyme (R01492, EC 2.5.1.17). Catalysed by cob(I)alamin adenosyltransferase: Rleg2_3559; cob(I)alamin adenosyltransferase: Rleg2_2130.
- Cobinamide => Adenosyl cobinamide. ATP + Cobinamide <=> Triphosphate + Adenosyl cobinamide (R07268, EC 2.5.1.17). Catalysed by cob(I)alamin adenosyltransferase: Rleg2_3559; cob(I)alamin adenosyltransferase: Rleg2_2130.

Modules complete in this genome
- Cobalamin biosynthesis, aerobic, uroporphyrinogen III => precorrin 2 => cobyrinate a,c-diamide (M00925)
